2-Acyl-sn-glycero-3-phosphoethanolamine (N-C16:0) metabolism (SMP0677533)

Organism: Acinetobacter baylyi (strain ATCC 33305 / BD413 / ADP1)
Category: Metabolite Pathway / Metabolic
Propagated by homology from SMP0653518

Summary
The metabolism of 1-Acyl-sn-glycero-3-phosphoethanolamine compounds represents a tightly coordinated sequence of biosynthetic and degradative processes that connect lipid metabolism with central carbon pathways such as glycolysis. The pathway typically begins with the formation of glycerol 3-phosphate, generated through the NADPH-dependent reduction of dihydroxyacetone phosphate (DHAP) by glycerol-3-phosphate dehydrogenase, linking the lipid pathway to glycolytic intermediates. This glycerol 3-phosphate then serves as a foundational scaffold for phospholipid biosynthesis. In the first acylation step, glycerol-3-phosphate acyltransferase transfers an acyl group from a corresponding acyl-CoA (such as lauroyl-, myristoyl-, or palmitoyl-CoA) to the sn-1 position, producing a lysophosphatidic acid (LysoPA) species. A second acyl chain, typically unsaturated, is added at the sn-2 position by 1-acylglycerol-3-phosphate O-acyltransferase, forming a fully acylated phosphatidic acid (PA). This PA is then activated by CDP-diglyceride synthetase using cytidine triphosphate (CTP) to yield CDP-diacylglycerol (CDP-DG), a key intermediate in the biosynthesis of phospholipids. Through the action of phosphatidylserine synthase, L-serine is incorporated to form phosphatidylserine (PS), which is subsequently decarboxylated by phosphatidylserine decarboxylase to produce phosphatidylethanolamine (PE). This PE can then undergo N-acylation of its ethanolamine headgroup, catalyzed by phospholipase A1, which transfers an additional acyl group (often saturated) from an acyl-CoA to form 1-Acyl-sn-glycero-3-phosphoethanolamine (N-acyl-PE). At this point, the N-acyl-PE molecule may function as a membrane-associated signaling or structural lipid. However, it can also be routed back into central metabolism. Glycerophosphoryl diester phosphodiesterase hydrolyzes the compound to yield 1-acyl-sn-glycerol 3-phosphate, ethanolamine, and a proton. The liberated ethanolamine is further catabolized by ethanolamine ammonia-lyase, which converts it into acetaldehyde and ammonia. Acetaldehyde is then oxidized by acetaldehyde dehydrogenase in the presence of NAD⁺ and Coenzyme A to form acetyl-CoA, a core metabolic intermediate that feeds directly into the TCA cycle or glycolysis via the acetyl-CoA.